Novobiocin biosynthesis in Thermoanaerobacter wiegelii Rt8.B1
Subsystem of Path2Models BMID000000141613, a genome-scale metabolic model of Thermoanaerobacter wiegelii Rt8.B1. It holds 2 reactions and 3 genes.
The model assigns no subsystems; reactions are grouped by the KEGG pathway of their KEGG reaction, so a group may be only a fragment of its pathway. Arrows are two-way because the pipeline did not curate directions.

- 2-oxoglutarate + L-tyrosine zwitterion ⇌ 3-(4-hydroxyphenyl)pyruvate + L-glutamate in the intracellular. L-tyrosine:2-oxoglutarate aminotransferase (EC 2.6.1.1, 2.6.1.5, 2.6.1.57, 2.6.1.9), encoded by Thewi_1323 or Thewi_2032.
- prephenate + NAD(+) ⇌ NADH(2-) + CO(2) + 3-(4-hydroxyphenyl)pyruvate in the intracellular. Prephenate:NAD+ oxidoreductase(decarboxylating) (EC 1.3.1.12, 1.3.1.43, 1.3.1.52), encoded by Thewi_1108.